AGORA2 Klebsiella pneumoniae hvKP1: Glutamate metabolism
Organism: Klebsiella pneumoniae hvKP1
12 reactions and 17 genes.
Reactions are grouped by the subsystem they have in other AGORA2 strains.

reaction | equation | compartment | EC | gene rule | PMID
D-Glutamate hydro-lyase (cyclizing) | D-Glutamate <=> 5-Oxo-D-proline + H2O | cytoplasm | - | G057_RS10760 | -
glutamate racemase | D-Glutamate <=> L-glutamate | cytoplasm | 5.1.1.3 | 1267897.3.2139.peg | -
L-Alanine Transaminase | 2-Oxoglutarate + L-alanine <=> L-glutamate + Pyruvate | cytoplasm | 2.6.1.2 | 1267897.3.4607.peg | -
ATP:L-glutamate 1-phosphotransferase | ATP + L-glutamate + H+ <=> ADP + L-Glutamyl 1-phosphate | cytoplasm | - | WP_002916508.1 or G057_RS01490 | -
Glutamine Synthetase | ATP + L-glutamate + Ammonium => ADP + L-glutamine + H+ + phosphate | cytoplasm | 6.3.1.2 | 1267897.3.3465_18.peg | -
glutaminase | L-glutamine + H2O => L-glutamate + Ammonium | cytoplasm | 1.4.1.13, 1.4.7.1, 3.5.1.2, 3.5.1.38, 4.3.3.6, 6.3.4.2, 6.3.5.2, 6.3.5.4, 6.3.5.5 | 1267897.3.4766.peg | -
Glutamate Decarboxylase | L-glutamate + H+ => 4-Aminobutanoate + CO2 | cytoplasm | 4.1.1.15 | WP_004149805.1 | -
4-aminobutyrate transaminase | 4-Aminobutanoate + 2-Oxoglutarate => L-glutamate + Succinic semialdehyde | cytoplasm | 2.6.1.19 | G057_RS06015 or G057_RS04515 | -
L-Glutamate:NADP+ oxidoreductase (transaminating) | 2 L-glutamate + NADP+ <=> 2-Oxoglutarate + L-glutamine + H+ + NADPH | cytoplasm | 1.4.1.13 | (G057_RS27065 or G057_RS15340) and (G057_RS15345 or G057_RS09020) | -
glutamate synthase (NADH2) | 2-Oxoglutarate + L-glutamine + H+ + NADH => 2 L-glutamate + NAD+ | cytoplasm | 1.4.1.13 | 1267897.3.2002_2.peg or 1267897.3.2003_1.peg | -
1-pyrroline-5-carboxylate dehydrogenase | 1-Pyrroline-5-carboxylate + 2 H2O + NAD+ => L-glutamate + H+ + NADH | cytoplasm | 1.5.1.12 | G057_RS18415 | -
1-pyrroline-5-carboxylate dehydrogenase | L-Glutamate 5-semialdehyde + H2O + NAD+ => L-glutamate + 2 H+ + NADH | cytoplasm | 1.5.1.12 | G057_RS18415 | -

Genes: G057_RS06015, G057_RS04515, 1267897.3.4607.peg, WP_002916508.1, G057_RS01490, 1267897.3.3465_18.peg, WP_004149805.1, G057_RS10760, 1267897.3.4766.peg, G057_RS27065, G057_RS15340, G057_RS15345, G057_RS09020, 1267897.3.2139.peg, 1267897.3.2002_2.peg, 1267897.3.2003_1.peg, G057_RS18415